AGORA2 Klebsiella pneumoniae DMC0526, a genome-scale metabolic model of Klebsiella pneumoniae DMC0526: subsystems with one or two reactions
Reactions are grouped by the subsystem they have in other AGORA2 strains.

- 10-Deoxymethymycin + H+ + NADPH + O2 -> H2O + Methymycin + NADP+ in the cytoplasm. 10-deoxymethymycin,reduced ferredoxin:oxygen oxidoreductase (methymycin-forming), encoded by WP_004151384.1.
- 10-Deoxymethymycin + H+ + NADPH + O2 -> H2O + NADP+ + Neomethymycin in the cytoplasm. 10-deoxymethymycin,reduced ferredoxin:oxygen oxidoreductase (neomethymycin-forming), encoded by WP_004151384.1.
Subsystem: Biosynthesis of 12-, 14- and 16-membered macrolides

- 1-Hydroxy-2-naphthoate + 2 H+ + NADH + O2 -> 1,2-Naphthalenediol + CO2 + H2O + NAD+ in the cytoplasm. Salicylate hydroxylase (EC 1.14.13.1), encoded by HK54_RS18015.
- H+ + NADH + O2 + Salicylic acid, o-Hydroxybenzoic acid -> Catechol + CO2 + H2O + NAD+ in the cytoplasm. salicylate,NADH:oxygen oxidoreductase (1-hydroxylating, decarboxylating) (EC 1.14.13.1), encoded by HK54_RS18015.
Subsystem: Polycyclic aromatic hydrocarbon degradation

- (Hydroxymethylphenyl)succinyl-CoA + NAD+ <-> Benzoylsuccinyl-CoA + H+ + NADH in the cytoplasm. (3S)-3-Hydroxyacyl-CoA:NAD+ oxidoreductase, encoded by WP_071526697.1 or HK54_RS07155 or HK54_RS14000 or HK54_RS11060.
- 4-Methylmuconolactone <-> 3-Methylmuconolactone in the cytoplasm. 4-Carboxymethyl-4-methylbut-2-en-1,4-olide methylmutase, encoded by WP_004151322.1.
Subsystem: Toluene degradation

- 3-hydroxypropanoyl-CoA(4-) <-> H2O + acryloyl-CoA(4-) in the cytoplasm. 3-Hydroxypropionyl-CoA hydro-lyase, encoded by HK54_RS14000 or HK54_RS11060 or HK54_RS01350 or WP_002911425.1.
Subsystem: Carbon fixation pathways in prokaryotes

- 8-[(1R,2R)-3-Oxo-2-{(Z)-pent-2-enyl}cyclopentyl]octanoate + NADP+ <-> 9(S),13(S)-12-Oxo-PDA + H+ + NADPH in the cytoplasm. 8-[(1R,2R)-3-oxo-2-{(Z)-pent-2-enyl}cyclopentyl]octanoate:NADP+ 4-oxidoreductase, encoded by WP_002902287.1.
Subsystem: alpha-Linolenic acid metabolism

- L-allysine -> H2O + H+ + 1-piperideine-6-carboxylate in the cytoplasm. 2-Aminoadipate 6-semialdehyde (EC 1.2.1.31, 1.4.1.18), encoded by HK54_RS23275.
Subsystem: Tropane, piperidine and pyridine alkaloid biosynthesis

- 2-Aminobut-2-enoate + H2O <-> 2-Oxobutanoate + Ammonium in the cytoplasm. 2-Aminobut-2-enoate aminohydrolase (spontaneous), encoded by HK54_RS01620.
Subsystem: Glycine, serine and threonine metabolism

- (2-Aminoethyl)phosphonate + Pyruvate -> L-alanine + Phosphonoacetaldehyde in the cytoplasm. 2 aminoethylphosphonate pyruvate transaminase (EC 2.6.1.37), encoded by HK54_RS18885.
Subsystem: Phosphonate and phosphinate metabolism

- Acyl coenzyme A + 1-Alkenylglycerophosphocholine <-> Choline plasmalogen + CoA + H+ in the cytoplasm. Acyl-CoA:1-O-alk-1-enyl-glycero-3-phosphocholine 2-O-acyltransferase, encoded by WP_002922462.1.
Subsystem: Ether lipid metabolism

- cis-beta-D-Glucosyl-2-hydroxycinnamate + H2O -> cis-2-coumarate + D-glucose + H+ in the cytoplasm. Beta-D-Glucosyl-2-Coumarinate Glucohydrolase (EC 3.2.1.21), encoded by HK54_RS17520.
Subsystem: Stilbene, coumarine and lignin synthesis

- Biuret + H2O <-> Allophanate + Ammonium in the cytoplasm. biuret amidohydrolase, encoded by HK54_RS12930 or WP_002919144.1.
- Biuret + H2O + H+ <-> CO2 + Ammonium + Urea in the cytoplasm. Biuret amidohydrolase, encoded by HK54_RS12930 or WP_002919144.1.
Subsystem: Atrazine degradation

- Benzamide [extracellular] <-> Benzamide [periplasm]. Benzamide diffusion extracellular to periplasm, no gene assigned.
Subsystem: Transport, extracellular

- (3S)-Citryl-CoA <-> Acetyl-CoA + H+ + Oxaloacetate in the cytoplasm. (3S)-citryl-CoA oxaloacetate-lyase (acetyl-CoA-forming), encoded by WP_002900669.1 or HK54_RS00335.
Subsystem: C5-branched dibasic acid metabolism

- 2 Ferrocytochrome C + Hydrogen peroxide + 2 H+ -> 2 Ferricytochrome c + 2 H2O in the cytoplasm. Cytochrome c peroxidase (EC 1.11.1.5), encoded by WP_002904972.1.
- H2O + Diphosphate -> H+ + 2 phosphate in the cytoplasm. Inorganic Diphosphatase (EC 3.6.1.1), encoded by HK54_RS06345 or WP_002886766.1 or HK54_RS02445 or WP_002916848.1.
Subsystem: Oxidative phosphorylation

- Cyanoglucoside + H2O <-> Cyanohydrin + D-glucose in the cytoplasm. Cyanoglycoside glucohydrolase, encoded by HK54_RS17520.
- (Z)-Phenylacetaldehyde oxime <-> Benzyl cyanide + H2O in the cytoplasm. (Z)-phenylacetaldehyde-oxime hydro-lyase, encoded by HK54_RS0126560 or WP_002910887.1 or HK54_RS01055 or WP_002884943.1.
Subsystem: Cyanoamino acid metabolism

- H2O + Isochorismate -> 2,3-Dihydro-2,3-dihydroxybenzoate + Pyruvate in the cytoplasm. isochorismatase (EC 3.3.2.1), encoded by HK54_RS00710 or WP_002893884.1 or WP_002890202.1 or HK54_RS14965.
- 2,3-Dihydro-2,3-dihydroxybenzoate + NAD+ <-> 2,3-Dihydroxybenzoate + H+ + NADH in the cytoplasm. 2,3-dihydro-2,3-dihydroxybenzoate dehydrogenase (EC 1.3.1.28), encoded by HK54_RS00715.
Subsystem: Biosynthesis of siderophore group nonribosomal peptides

- 2,6-Dihydroxypseudooxynicotine + H2O <-> 2,6-Dihydroxypyridine + 4-Methylaminobutyrate + H+ in the cytoplasm. 2,6-dihydroxypseudooxynicotine hydrolase, encoded by HK54_RS14715.
- 2,3-Dimethylmalate <-> Propionate + Pyruvate in the cytoplasm. 2,3-Dimethylmalate pyruvate-lyase, encoded by WP_002913098.1.
Subsystem: Nicotine degradation

- 2-Oxoglutarate + Gibberellin A9 + O2 <-> CO2 + Gibberellin A4 + Succinate in the cytoplasm. (Gibberellin-9),2-oxoglutarate:oxygen oxidoreductase (3beta-hydroxylating), encoded by WP_002890197.1.
- 2-Oxoglutarate + Gibberellin 20 + O2 -> CO2 + Gibberellin 1 + Succinate in the cytoplasm. (Gibberellin-20),2-oxoglutarate:oxygen oxidoreductase (3beta-hydroxylating), encoded by WP_002890197.1.
Subsystem: Diterpenoid biosynthesis

- H2O + Lactulose -> D-Fructose + D-Galactose in the cytoplasm. B-galactosidase (Lactulose), encoded by 1284796.3.1363_12.peg or 1284796.3.2270_16.peg.
Subsystem: Heparan sulfate degradation

- L-Glutamyl-tRNA(Glu) + H+ + NADPH -> L-Glutamate 1-semialdehyde + NADP+ + tRNA (Glu) in the cytoplasm. glutamyl-tRNA reductase (EC 1.2.1.70), encoded by HK54_RS07765 or WP_002910404.1.
- ATP + L-glutamate + tRNA (Glu) -> AMP + L-Glutamyl-tRNA(Glu) + Diphosphate in the cytoplasm. Glutamyl-tRNA synthetase (EC 6.1.1.17), encoded by HK54_RS10920.
Subsystem: tRNA Charging

- Mercury + NADP+ <-> H+ + Hg2+ + NADPH in the cytoplasm. Hg:NADP+ oxidoreductase, encoded by HK54_RS14590.
Subsystem: Inorganic ion metabolism

- 2-Hydroxy-6-oxo-7-methylocta-2,4-dienoate + H2O <-> H+ + Isobutyrate, 2-Methylpropanoate + 2-Oxopent-4-enoate in the cytoplasm. 2-Hydroxy-6-oxo-7-methylocta-2,4-dienoate acylhydrolase, encoded by HK54_RS14715.
- Acetate + H+ + 2-Oxopent-4-enoate <-> 2-Hydroxy-6-oxo-hept-2,4-dienoate + H2O in the cytoplasm. 2-hydroxymuconic semi-aldehyde (m-xylene), encoded by HK54_RS14715.
Subsystem: Xylene degradation

- gibberellin A1(1-) + H2O -> GA2 + D-Galactose in the cytoplasm. Beta-Galactosidase (EC 3.2.1.23), encoded by HK54_RS15530 or HK54_RS19990 or WP_002892001.1.
Subsystem: Glycosphingolipid metabolism

- 5(S)-HPETE(1-) + 2 Reduced glutathione -> 5(S)-HETE + Oxidized glutathione + H2O in the cytoplasm. Glutathione Peroxidase (EC 1.11.1.9), encoded by HK54_RS11825 or WP_002909084.1 or WP_002901230.1.
Subsystem: Arachidonic acid metabolism

- Protein serine <-> [Protein]-D-serine in the cytoplasm. [Protein]-L-serine epimerase, encoded by HK54_RS21115 or WP_002883026.1.
- ATP + Protein histidine -> ADP + H+ + Protein N-pros-phosphohistidine in the cytoplasm. ATP:protein-L-histidine N(pi)-phosphotransferase, encoded by WP_002913195.1 or HK54_RS11240 or HK54_RS00970.
Subsystem: Histone phosphorylation

- cis-2-Methyl-5-isopropylhexa-2,5-dienal + H2O + NAD+ <-> cis-2-Methyl-5-isopropylhexa-2,5-dienoic acid + 2 H+ + NADH in the cytoplasm. cis-2-Methyl-5-isopropylhexa-2,5-dienal dehydrogenase, encoded by WP_002905425.1 or HK54_RS26285 or WP_002913227.1 or WP_002920570.1 or HK54_RS08270.
- H2O + NAD+ + trans-2-Methyl-5-isopropylhexa-2,5-dienal <-> 2 H+ + NADH + trans-2-Methyl-5-isopropylhexa-2,5-dienoic acid in the cytoplasm. trans-2-Methyl-5-isopropylhexa-2,5-dienal dehydrogenase, encoded by WP_002913227.1 or WP_002920570.1 or HK54_RS26285 or WP_002905425.1 or HK54_RS08270.
Subsystem: Limonene and pinene degradation

- H2O + N-Methyl-2-oxoglutaramate <-> 2-Oxoglutarate + methylammonium in the cytoplasm. N-Methyl-2-oxoglutaramate methylamidohydrolase, encoded by WP_004151874.1.
Subsystem: Primary amine metabolism

- Ornithine <-> D-ornithinium(1+) in the cytoplasm. Ornithine racemase, encoded by HK54_RS11060 or HK54_RS14000.
Subsystem: D-Arginine and D-ornithine metabolism

- ATP + CoA + H+ + oxalate(2-) <-> AMP + oxalyl-CoA + Diphosphate in the cytoplasm. Oxalate:CoA ligase (AMP-forming) (EC 6.2.1.8), encoded by HK54_RS14685.
Subsystem: Oxalate metabolism

- H2O + Phosphonoacetaldehyde -> Acetaldehyde + phosphate in the cytoplasm. phosphonoacetaldehyde hydrolase (EC 3.11.1.1), encoded by HK54_RS18880 or WP_002923203.1.
Subsystem: Aminophosphonate metabolism

- H2O + pantetheine -> cysteaminium + (R)-Pantothenate in the cytoplasm. (R)-Pantetheine Amidohydrolase (EC 3.5.1.92), encoded by WP_002901538.1 or WP_002903056.1 or HK54_RS24675 or HK54_RS10690.
- N-[(R)-pantothenoyl]-L-cysteinate + ATP <-> N-((R)-4-Phosphopantothenoyl)-L-cysteine + ADP + H+ in the cytoplasm. ATP:Pantothenate 4-Phosphotransferase (EC 2.7.1.33), encoded by HK54_RS02945.
Subsystem: CoA catabolism

- ATP + Lipoate <-> lipoyl-AMP(1-) + Diphosphate in the cytoplasm. RE1944 (EC 2.3.1.65), encoded by HK54_RS16260 or HK54_RS16255 or HK54_RS25815.
Subsystem: Lipoate metabolism

- H2O + 1-phosphatidyl-1D-myo-inositol 3-phosphate(3-) <-> 1-phosphatidyl-1D-myo-inositol(1-) + phosphate in the cytoplasm. RE3270C, encoded by WP_004140335.1.
Subsystem: Phosphatidylinositol phosphate metabolism

- H2O + Sedoheptulose 1,7-bisphosphate -> phosphate + Sedoheptulose 7-phosphate in the cytoplasm. Sedoheptulose 1,7-bisphosphate 1-phosphohydrolase, encoded by HK54_RS24500.
Subsystem: Carbon fixation in photosynthetic organisms

- S-Adenosyl-L-methionine + Phospholipid olefinic fatty acid <-> S-Adenosyl-L-homocysteine + H+ + Phospholipid methylene fatty acid in the cytoplasm. S-Adenosyl-L-methionine:unsaturated-phospholipid methyltransferase, encoded by HK54_RS14055.
Subsystem: Isoquinoline alkaloid biosynthesis

- NAD+ + 5beta-cholestane-3alpha,7alpha,26-triol <-> H+ + NADH + 3alpha,7alpha-dihydroxy-5beta-cholestan-26-al in the cytoplasm. Alcohol Dehydrogenase Bile Acid Biosynthesis, encoded by WP_020314595.1 or WP_004151427.1 or HK54_RS05210 or HK54_RS08605 or WP_004151164.1 or WP_002904422.1 or WP_002901714.1 or WP_002886990.1 or WP_004151585.1 or HK54_RS06975 or WP_002901258.1 or HK54_RS00065 or HK54_RS20125 or HK54_RS02455 or HK54_RS11665.
Subsystem: Bile acid synthesis